Pathway: Base excision repair - Helicobacter pylori 908
KEGG pathway hpi03410
Organism: Helicobacter pylori 908 (Prokaryotes > Bacteria > Campylobacterota > Helicobacter)
Derived from the reference map by orthology, which does not show that the pathway is active here.
Class: Genetic Information Processing > Replication and repair

Base excision repair (BER) is the predominant DNA damage repair pathway for the processing of small base lesions, derived from oxidation and alkylation damages. BER is normally defined as DNA repair initiated by lesion-specific DNA glycosylases and completed by either of the two sub-pathways: short-patch BER where only one nucleotide is replaced and long-patch BER where 2-13 nucleotides are replaced. Each sub-pathway of BER relies on the formation of protein complexes that assemble at the site of the DNA lesion and facilitate repair in a coordinated fashion. This process of complex formation appears to provide an increase in specificity and efficiency to the BER pathway, thereby facilitating the maintenance of genome integrity by preventing the accumulation of highly toxic repair intermediates.

## Genes
- nth1 (hp908_0594): endonuclease III [K10773; EC 3.2.2.-, 4.2.99.18]
- ung (hp908_1350): Uracil-DNA glycosylase family 1 related protein [K03648; EC 3.2.2.27]
- hp908_0151: A/G specific adenine glycosylase [K03575; EC 3.2.2.31]
- hp908_0663: hypothetical protein [K21929; EC 3.2.2.27]
- hp908_1512: Exo deoxyribonuclease III [K01142; EC 3.1.11.2]
- recJ (hp908_0356): Single-stranded-DNA-specific exonuclease [K07462; EC 3.1.-.-]
- ligA (hp908_0624): NAD-dependent DNA ligase [K01972; EC 6.5.1.2]
